Gut microbiome atlas model msp_0416: Pantothenate and CoA biosynthesis
Organism: [Bacteroides] sp. CAG:709 (metagenomic species pangenome msp_0416)
10 reactions.
The model file names no subsystems; reactions are grouped by the subsystem or pathway that their identifiers have in BiGG, VMH, KEGG or MetaCyc, so a group may be only a fragment of its pathway.

1. 2-Acetolactate pyruvate-lyase (carboxylating) (rxn00003), EC 2.2.1.6, 4.1.3.18
   2 Pyruvate + H+ → CO2 + ALCTT  (cytosol)

2. 2,3-Dihydroxy-3-methylbutanoate:NADP+ oxidoreductase (isomerizing) (rxn02186), EC 1.1.1.86
   NADPH + H+ + ALCTT → NADP + 2,3-Dihydroxy-isovalerate  (cytosol)

3. 5,10-Methylenetetrahydrofolate:3-methyl-2-oxobutanoate (rxn00912), EC 2.1.2.11
   H2O + 3-Methyl-2-oxobutanoate + 5-10-Methylenetetrahydrofolate ⇌ Tetrahydrofolate + 2-Dehydropantoate  (cytosol)

4. (R)-Pantoate:NADP+ 2-oxidoreductase (rxn01790), EC 1.1.1.169
   NADPH + H+ + 2-Dehydropantoate → NADP + Pantoate  (cytosol)

5. ATP:pantothenate 4'-phosphotransferase (rxn02128), EC 2.7.1.33, 2.7.1.34
   ATP + Pantetheine → ADP + Phosphopantetheine  (cytosol)

6. ATP:pantetheine-4'-phosphate adenylyltransferase (rxn02175), EC 2.7.7.3
   ATP + Phosphopantetheine ⇌ PPi + Dephospho-CoA  (cytosol)

7. ATP:dephospho-CoA 3'-phosphotransferase (rxn00100), EC 2.7.1.24
   ATP + Dephospho-CoA → ADP + CoA  (cytosol)

8. ATP:pantothenate 4'-phosphotransferase (rxn03047), EC 2.7.1.33
   ATP + N-Pantothenoylcysteine ⇌ ADP + (R)-4'-Phosphopantothenoyl-L-cysteine  (cytosol)

9. N-[(R)-4'-Phosphopantothenoyl]-L-cysteine carboxy-lyase (rxn02341), EC 4.1.1.36
   H+ + (R)-4'-Phosphopantothenoyl-L-cysteine → CO2 + Phosphopantetheine  (cytosol)

10. ATP:pantothenate 4'-phosphotransferase (rxn12510), EC 2.7.1.33
   ATP + PAN → ADP + 4-phosphopantothenate  (cytosol)